L-serine degradation in an organism or community that the file does not name
Subsystem of filtered-Reactions.tbl (DriesClose/Validation-PaRMMoSaHN), a genome-scale metabolic model of an organism or community that the file does not name. It holds 3 reactions and 2 genes.

- L-Serine => Pyruvate + NH3 in the cytosol. L-serine ammonia-lyase (EC 4.3.1.19, 4.2.1.16), encoded by EABAIN_04440 and EABAIN_04445.
- L-Serine <=> H2O + Dehydroalanine in the cytosol. L-Serine hydro-lyase (deaminating) (EC 4.3.1.17, 4.2.1.13), encoded by EABAIN_04440 and EABAIN_04445.
- H2O + Dehydroalanine => Pyruvate + NH3 in the cytosol. 2-Aminoacrylate aminohydrolase (EC 4.3.1.17, 4.2.1.13), encoded by EABAIN_04440 and EABAIN_04445.

Genes: EABAIN_04440, EABAIN_04445